Gut microbiome atlas model msp_0905c: Reactions with no subsystem (part 1 of 3)
Organism: Treponema succinifaciens (metagenomic species pangenome msp_0905c)
434 reactions.

1. Triphosphate phosphohydrolase (rxn00106), EC 3.6.1.25, 3.6.1.1
   Phosphate + PPi -> H2O + Triphosphate  (cytosol)

2. ATP:polyphosphate phosphotransferase (rxn00104), EC 2.7.4.1
   ADP + H+ + Triphosphate -> ATP + PPi  (cytosol)

3. Adenosine 3',5'-bisphosphate 3'(2')-phosphohydrolase (rxn00137), EC 3.1.3.7
   H2O + Adenosine 3-5-bisphosphate -> Phosphate + AMP + H+  (cytosol)

4. Succinyl-CoA:glycine C-succinyl-transferase(decarboxylating) (rxn00600), EC 2.3.1.37
   Glycine + Succinyl-CoA <-> CoA + 2-Amino-3-oxoadipate  (cytosol)

5. Succinyl-CoA:glycine C-succinyl-transferase(decarboxylating) (rxn01627), EC 2.3.1.37
   H+ + 2-Amino-3-oxoadipate -> CO2 + 5-Aminolevulinate  (cytosol)

6. 6-Phospho-beta-D-glucosyl-(1,4)-D-gluxose glucohydrolase (rxn00608), EC 3.2.1.86
   H2O + cellobiose 6-phoshate -> D-Glucose + D-glucose-6-phosphate  (cytosol)

7. xylose isomerase (rxn00223), EC 5.3.1.5
   D-Glucose <-> D-Fructose  (cytosol)

8. ATP:D-fructose 6-phosphotransferase (rxn00547), EC 2.7.1.1, 2.7.1.4
   ATP + D-Fructose -> ADP + D-fructose-6-phosphate  (cytosol)

9. Pyrophosphate:D-fructose-6-phosphate 1-phosphotransferase (rxn00551), EC 2.7.1.90
   PPi + D-fructose-6-phosphate -> Phosphate + H+ + D-fructose-1,6-bisphosphate  (cytosol)

10. CTP:D-fructose-6-phosphate 1-phosphotransferase (rxn00554), EC 2.7.1.11
   CTP + D-fructose-6-phosphate -> CDP + D-fructose-1,6-bisphosphate  (cytosol)

11. CTP:pyruvate O2-phosphotransferase (rxn00411), EC 2.7.1.40
   Phosphoenolpyruvate + CDP -> Pyruvate + CTP  (cytosol)

12. 2-Acetolactate pyruvate-lyase (carboxylating) (rxn02185), EC 2.2.1.6
   TPP + ALCTT <-> Pyruvate + 2-Hydroxyethyl-ThPP  (cytosol)

13. Phosphoenolpyruvate:protein-L-histidine N-pros-phosphotransferase (rxn06200), EC 2.7.3.9
   Pyruvate + H+ + Protein N-pros-phosphohistidine -> Phosphoenolpyruvate + Protein histidine  (cytosol)

14. UTP:pyruvate O2-phosphotransferase (rxn00460), EC 2.7.1.40
   UDP + Phosphoenolpyruvate -> Pyruvate + UTP  (cytosol)

15. Hypothetical enzyme (rxn13147)
   H2O + Pyruvate + Glyceraldehyde3-phosphate -> Phosphate + CO2 + 1-Deoxy-D-xylulose  (cytosol)

16. thiazole synthesis from xylulose (rxn10816)
   L-Tyrosine + L-Cysteine + 1-Deoxy-D-xylulose -> H2O + CO2 + NH3 + Pyruvate + 2 H+ + 4-Methyl-5--2-hydroxyethyl-thiazole + 4-Hydroxy-benzylalcohol  (cytosol)

17. rxn90004, EC 2.7.1.40
   Pyruvate + dCTP <-> Phosphoenolpyruvate + dCDP  (cytosol)

18. ITP:pyruvate O2-phosphotransferase (rxn00517), EC 2.7.1.40
   Phosphoenolpyruvate + IDP -> Pyruvate + ITP  (cytosol)

19. rxn90005, EC 2.7.1.40
   Pyruvate + TTP <-> Phosphoenolpyruvate + dTDP  (cytosol)

20. ITP:D-hexose 6-phosphotransferase (rxn00518), EC 2.7.1.1
   D-Glucose + ITP -> D-glucose-6-phosphate + IDP  (cytosol)

21. D-Glucose-6-phosphate ketol-isomerase (rxn00558), EC 5.3.1.9
   D-glucose-6-phosphate <-> D-fructose-6-phosphate  (cytosol)

22. UTP:D-fructose-6-phosphate 1-phosphotransferase (rxn00556), EC 2.7.1.11
   UTP + D-fructose-6-phosphate -> UDP + D-fructose-1,6-bisphosphate  (cytosol)

23. ITP:D-fructose-6-phosphate 1-phosphotransferase (rxn00557), EC 2.7.1.11
   ITP + D-fructose-6-phosphate -> IDP + D-fructose-1,6-bisphosphate  (cytosol)

24. ITP:D-hexose 6-phosphotransferase (rxn02043), EC 2.7.1.1
   ITP + D-Hexose <-> IDP + D-Hexose 6-phosphate  (cytosol)

25. D-Mannose-6-phosphate ketol-isomerase (rxn00559), EC 5.3.1.8
   D-mannose-6-phosphate <-> D-fructose-6-phosphate  (cytosol)

26. ITP:D-hexose 6-phosphotransferase (rxn00635), EC 2.7.1.1
   ITP + D-Fructose -> D-fructose-6-phosphate + IDP  (cytosol)

27. ITP:D-hexose 6-phosphotransferase (rxn00976), EC 2.7.1.1
   ITP + D-Mannose -> IDP + D-mannose-6-phosphate  (cytosol)

28. ITP:Sedoheptulose 7-phosphate 1-phosphotransferase (rxn01348), EC 2.7.1.11
   ITP + Sedoheptulose7-phosphate -> IDP + Sedoheptulose 1,7-bisphosphate  (cytosol)

29. ITP:D-hexose 6-phosphotransferase (rxn01442), EC 2.7.1.1
   ITP + GLUM -> IDP + D-Glucosamine phosphate  (cytosol)

30. ITP:D-hexose 6-phosphotransferase (rxn02059), EC 2.7.1.1
   ITP + Sorbitol -> IDP + Sorbitol 6-phosphate  (cytosol)

31. 4-hydroxy-benzyl-alcohol dehydrogenase (rxn12239)
   NAD + 4-Hydroxy-benzylalcohol <-> NADH + H+ + p-Hydroxybenzaldehyde  (cytosol)

32. Enoyl-CoA hydratase/aldolase (rxn12676)
   H2O + 4-Coumaroyl-CoA <-> Acetyl-CoA + p-Hydroxybenzaldehyde  (cytosol)

33. Acetyl-CoA:kanamycin-B N6'-acetyltransferase (rxn01379), EC 2.3.1.82
   Acetyl-CoA + Bekanamycin -> CoA + H+ + N6'-Acetylkanamycin-B  (cytosol)

34. dTDP-4-acetamido-4,6-dideoxy-D-glucose:2-oxoglutarate (rxn01998), EC 2.6.1.33
   CoA + 2-Oxoglutarate + H+ + dTDP-4-acetamido-4,6-dideoxy-D-glucose <-> Acetyl-CoA + L-Glutamate + dTDP-4-oxo-6-deoxy-D-glucose  (cytosol)

35. (E)-Glutaconate CoA-transferase (rxn02740), EC 2.8.3.12
   Acetyl-CoA + Glutaconic acid <-> Acetate + Glutaconyl-1-CoA  (cytosol)

36. Acetyl-CoA carboxylase, mitochondrial (rxn12991)
   H2O + ATP + CO2 + Acetyl-CoA <-> ADP + Phosphate + 2 H+ + Malonyl-CoA  (cytosol)

37. Biomass_Bacteria
   54.613 H2O + 59.98 ATP + 0.001787 NAD + 4.5e-05 NADH + 0.000335 NADPH + 0.000112 NADP + 0.000168 CoA + 0.01128 NH3 + 0.000223 FAD + 0.000223 Pyridoxal phosphate + 0.000223 S-Adenosyl-L-methionine + 0.000279 Acetyl-CoA + 0.2557 L-Glutamate + 0.000223 Heme + 0.003008 Mn2+ + 0.5953 Glycine + 0.003008 Zn2+ + 0.4991 L-Alanine + 0.2091 GTP + 0.3334 L-Lysine + 0.2342 L-Aspartate + 0.000223 GSH + 0.00376 Sulfate + 0.2874 L-Arginine + 0.1298 CTP + 0.2557 L-Glutamine + 0.2097 L-Serine + 0.000223 TPP + 0.003008 Cu2+ + 0.1493 L-Methionine + 0.1401 UTP + 0.004512 Ca2+ + 0.05523 L-Tryptophan + 0.18 L-Phenylalanine + 0.134 L-Tyrosine + 3.1e-05 Malonyl-CoA + 9.8e-05 Succinyl-CoA + 0.08899 L-Cysteine + 0.000223 Tetrahydrofolate + 0.004512 Cl- + 0.4378 L-Leucine + 0.02481 dATP + 0.03327 Putrescine + 0.0921 L-Histidine + 0.000223 5-10-Methylenetetrahydrofolate + 0.2148 L-Proline + 0.2342 L-Asparagine + 0.003008 Co2+ + 0.4119 L-Valine + 0.2465 L-Threonine + 0.000223 10-Formyltetrahydrofolate + 0.000223 Chorismate + 0.000223 Riboflavin + 0.02561 dGTP + 0.007519 Mg + 0.006744 Spermidine + 0.2823 L-Isoleucine + 0.000223 5-Methyltetrahydrofolate + 0.02561 dCTP + 0.02481 TTP + 0.000223 Siroheme + 5.5e-05 Bactoprenyl diphosphate + 0.006767 Fe2+ + 0.006767 fe3 + 0.001345 two linked disacharide tripeptide murein units (uncrosslinked, middle of chain) + 0.000605 two disacharide linked murein units, tripeptide crosslinked tetrapeptide (A2pm->D-ala) (middle of chain) + 0.005381 two linked disacharide tetrapeptide murein units (uncrosslinked, middle of chain) + 0.005448 two disacharide linked murein units, tetrapeptide corsslinked tetrapeptide (A2pm->D-ala) (middle of chain) + 0.000673 three disacharide linked murein units (tetrapeptide crosslinked tetrapeptide (A2pm->D-ala) & tetrapeptide corsslinked tetrapeptide (A2pm->D-ala)) (middle of chain) -> 59.81 ADP + 58.8062 Phosphate + 0.7498 PPi + 59.81 H+ + Biomass  (cytosol)

38. 4-hydroxybenzoyl-CoA formation (rxn13207)
   H2O + NAD + CoA + 4-Coumaroyl-CoA <-> NADH + Acetyl-CoA + H+ + 4-hydroxybenoyl-CoA  (cytosol)

39. acetyl-CoA:phosphinothricin N-acetyltransferase (rxn14279), EC 2.3.1.183
   Acetyl-CoA + Phosphinothricin <-> CoA + N-Acetylphinothricin  (cytosol)

40. 4-hydroxybenzoate formation (rxn13208)
   H2O + 4-hydroxybenoyl-CoA <-> CoA + H+ + 4-Hydroxybenzoate  (cytosol)

41. 10-Formyltetrahydrofolate:L-glutamate ligase (ADP-forming) (rxn01210), EC 6.3.2.12, 6.3.2.17
   ATP + L-Glutamate + 10-Formyltetrahydrofolate -> ADP + Phosphate + H+ + 10-Formyl-THF-L-glutamate  (cytosol)

42. 10-Formyltetrahydrofolyl L-glutamate:L-glutamate gamma-ligase (rxn06882), EC 6.3.2.17
   ATP + L-Glutamate + 10-Formyl-THF-L-glutamate -> ADP + Phosphate + H+ + 10-Formyl-THF-polyglutamate  (cytosol)

43. Aromatic-amino-acid:2-oxoglutarate aminotransferase (rxn02236), EC 2.6.1.57
   L-Glutamate + Aromatic oxo acid -> 2-Oxoglutarate + 3 H+ + Aromatic amino acid  (cytosol)

44. 4-Hydroxy-L-glutamate:2-oxoglutarate aminotransferase (rxn02339), EC 2.6.1.23, 2.6.1.1
   2-Oxoglutarate + 4-Hydroxy-L-glutamate <-> L-Glutamate + 4-Hydroxy-2-oxoglutarate  (cytosol)

45. L-Glutamate:ferredoxin oxidoreductase (transaminating) (rxn05760), EC 1.4.7.1
   2 L-Glutamate + Oxidizedferredoxin <-> 2-Oxoglutarate + L-Glutamine + 2 H+ + Reducedferredoxin  (cytosol)

46. Oxalosuccinate:NADP+ oxidoreductase (decarboxylating) (rxn05794), EC 1.1.1.42
   NADPH + CO2 + 2-Oxoglutarate -> NADP + 2 H+ + Oxalosuccinate  (cytosol)

47. 2-oxoglutarate synthase (rev) (rxn05939), EC 1.2.7.3
   CO2 + H+ + Succinyl-CoA + Reducedferredoxin <-> CoA + 2-Oxoglutarate + Oxidizedferredoxin  (cytosol)

48. glutamate synthase (F420) (rxn10535)
   2-Oxoglutarate + L-Glutamine + coenzyme ferredoxin 420-2 (reduced) <-> 2 L-Glutamate + coenzyme ferredoxin 420-2 (oxidized)  (cytosol)

49. coenzyme F390 hydrolase (GTP) (rxn10465)
   H2O + coenzyme F390 (guanosine) <-> H+ + GMP + coenzyme ferredoxin 420-2 (oxidized)  (cytosol)

50. coenzyme F390 synthetase (GTP) (rxn10467)
   GTP + coenzyme ferredoxin 420-2 (oxidized) <-> PPi + coenzyme F390 (guanosine)  (cytosol)

51. isopentenyl diphosphate isomerase (type3) (rxn10565)
   NADPH + H+ + Isopentenyldiphosphate + coenzyme ferredoxin 420-2 (oxidized) <-> NADP + DMAPP + coenzyme ferredoxin 420-2 (reduced)  (cytosol)

52. rxn11732, EC 1.1.1.95
   NADH + 2-Oxoglutarate + H+ -> NAD + 2-Hydroxyglutarate  (cytosol)

53. Reduced ferredoxin:H+ oxidoreductase (rxn05759), EC 1.12.7.2
   2 Oxidizedferredoxin + H2 -> 2 H+ + 2 Reducedferredoxin  (cytosol)

54. Ferredoxin:NADP+ oxidoreductase (rxn05937), EC 1.18.1.2
   NADP + H+ + Reducedferredoxin <-> NADPH + Oxidizedferredoxin  (cytosol)

55. 3-(indol-3-yl)pyruvate:ferredoxin oxidoreductase (rxn07193), EC 1.2.7.8
   CO2 + H+ + S-2-(Indol-3-yl)acetyl-CoA + Reducedferredoxin -> CoA + Indolepyruvate + Oxidizedferredoxin  (cytosol)

56. UTP:Sedoheptulose 7-phosphate 1-phosphotransferase (rxn01347), EC 2.7.1.11
   UTP + Sedoheptulose7-phosphate -> UDP + Sedoheptulose 1,7-bisphosphate  (cytosol)

57. ribonucleoside-triphosphate reductase (UTP) (flavodoxin) (rxn09238)
   UTP + flavodoxin (reduced) <-> H2O + dUTP + flavodoxin (oxidized)  (cytosol)

58. flavodoxin reductase (NADPH) (rxn08519), EC 1.18.1.2
   NADPH + H+ + flavodoxin (oxidized) <-> NADP + flavodoxin (reduced)  (cytosol)

59. ribonucleoside-triphosphate reductase (ATP) (flavodoxin) (rxn09235)
   ATP + flavodoxin (reduced) <-> H2O + dATP + flavodoxin (oxidized)  (cytosol)

60. rxn90003, EC 2.7.2.3
   H+ + dATP + 3-Phosphoglycerate <-> dADP + 1,3-Bisphospho-D-glycerate  (cytosol)

61. rxn90002, EC 2.7.2.3
   H+ + 3-Phosphoglycerate + dGTP <-> 1,3-Bisphospho-D-glycerate + dGDP  (cytosol)

62. ribonucleoside-triphosphate reductase (CTP) (flavodoxin) (rxn09237)
   CTP + flavodoxin (reduced) <-> H2O + dCTP + flavodoxin (oxidized)  (cytosol)

63. UDP-N-acetylglucosamine diphosphorylase (rxn09486), EC 2.7.7.23
   UTP + N-Acetyl-D-glucosamine1-phosphate <-> PPi + UDP-N-acetyl-D-galactosamine  (cytosol)

64. UDP-N-acetyl-D-galactosamine pyrophosphohydrolase (periplasm) (rxn09340), EC 3.6.1.45
   H2O + UDP-N-acetyl-D-galactosamine -> UMP + N-Acetyl-D-galactosamine 1-phosphate  (cytosol)

65. UDPMurAc(oyl-L-Ala-D-gamma-Glu-L-Lys-D-Ala-D-Ala):undecaprenyl- (rxn03902), EC 2.7.8.13
   Undecaprenylphosphate + UDP-N-acetylmuramoyl-L-alanyl-D-glutamyl-L-lysyl-D-alanyl-D-alanine <-> UMP + N-acetylmuramoyl-L-alanyl-D-glutamyl-L-lysyl-D-alanyl-D-alanine-diphosphoundecaprenol  (cytosol)

66. UDP-N-acetylglucosamine-N-acetylmuramyl-(pentapeptide)pyrophosphoryl-undecaprenol N-acetylglucosamine transferase (rxn03405), EC 2.4.1.227
   UDP-N-acetylglucosamine + N-acetylmuramoyl-L-alanyl-D-glutamyl-L-lysyl-D-alanyl-D-alanine-diphosphoundecaprenol <-> UDP + Undecaprenyl-diphospho-N-acetylmuramoyl-(N-acetylglucosamine)-L-alanyl-D-glutamyl-L-lysyl-D-alanyl-D-alanine  (cytosol)

67. Undecaprenyl-diphospho-N-acetylmuramoyl-(N-acetylglucosamine)- (rxn03406), EC 6.3.1.2
   ATP + NH3 + Undecaprenyl-diphospho-N-acetylmuramoyl-(N-acetylglucosamine)-L-alanyl-D-glutamyl-L-lysyl-D-alanyl-D-alanine -> ADP + Phosphate + H+ + Undecaprenyl-diphospho-N-acetylmuramoyl-(N-acetylglucosamine)-L-alanyl-D-glutaminyl-L-lysyl-D-alanyl-D-alanine  (cytosol)

68. L-Alanyl-tRNA:UDP-N-acetylmuramoyl-L-alanyl-D-glutamyl-L-lysyl-D- (rxn06836), EC 2.3.2.10
   Undecaprenyl-diphospho-N-acetylmuramoyl-(N-acetylglucosamine)-L-alanyl-D-glutaminyl-L-lysyl-D-alanyl-D-alanine + 5 Glycyl-tRNA(Gly) -> 5 H+ + Undecaprenyl-diphospho-N-acetylmuramoyl-(N-acetylglucosamine)-L- alanyl-D-glutaminyl-L-lysyl-(glycyl)5-D-alanyl-D-alanine + 5 tRNA(Gly)  (cytosol)

69. L-Alanyl-tRNA:UDP-N-acetylmuramoyl-L-alanyl-D-glutamyl-L-lysyl-D- (rxn06837), EC 2.3.2.10
   4 H+ + Undecaprenyl-diphospho-N-acetylmuramoyl-(N-acetylglucosamine)-L- alanyl-D-isoglutaminyl-L-lysyl-(glycyl)5-D-alanyl-D-alanine + 5 tRNA(Gly) -> Undecaprenyl-diphospho-N-acetylmuramoyl-(N-acetylglucosamine)-L-alanyl-D-isoglutaminyl-L-lysyl-D-alanyl-D-alanine + 5 Glycyl-tRNA(Gly)  (cytosol)

70. L-Alanyl-tRNA:UDP-N-acetylmuramoyl-L-alanyl-D-glutamyl-L-lysyl-D- (rxn06838), EC 2.3.2.10
   Undecaprenyl-diphospho-N-acetylmuramoyl-(N-acetylglucosamine)-L-alanyl-D-glutaminyl-meso-2,6-diaminopimeloyl-D-alanyl-D-alanine + 5 Glycyl-tRNA(Gly) -> 5 H+ + Undecaprenyl-diphospho-N-acetylmuramoyl-(N-acetylglucosamine)-L- alanyl-D-glutaminyl-meso-2,6-diaminopimeloyl-(glycyl)5-D-alanyl-D- alanine + 5 tRNA(Gly)  (cytosol)

71. N-acetyl-D-galactosamine 1-phosphatase (periplasm) (rxn08035), EC 3.1.3.10
   H2O + N-Acetyl-D-galactosamine 1-phosphate -> Phosphate + H+ + N-Acetyl-D-chondrosamine  (cytosol)

72. (S)-2-Aceto-2-hydroxybutanoate pyruvate-lyase (carboxylating) (rxn03194), EC 2.2.1.6
   2-Oxobutyrate + 2-Hydroxyethyl-ThPP -> TPP + 2-Aceto-2-hydroxybutanoate  (cytosol)

73. D-xylulose-5-phosphate:thiamin diphosphate (rxn04676), EC 2.2.1.1, 2.2.1.3
   TPP + D-Xylulose5-phosphate <-> Glyceraldehyde3-phosphate + 2-(1,2-Dihydroxyethyl)-TPP  (cytosol)

74. D-Sedoheptulose-7-phosphate:thiamin diphosphate (rxn04678), EC 2.2.1.1
   TPP + Sedoheptulose7-phosphate <-> ribose-5-phosphate + 2-(1,2-Dihydroxyethyl)-TPP  (cytosol)

75. CTP:Sedoheptulose 7-phosphate 1-phosphotransferase (rxn01346), EC 2.7.1.11
   CTP + Sedoheptulose7-phosphate -> CDP + Sedoheptulose 1,7-bisphosphate  (cytosol)

76. CDP-diacylglycerol synthetase (n-C12:0) (rxn08306), EC 2.7.7.41
   CTP + 1,2-didodecanoyl-sn-glycerol 3-phosphate <-> PPi + CDP-1,2-didodecanoylglycerol  (cytosol)

77. Phosphatidylglycerol synthase (n-C12:0) (rxn09108), EC 2.7.8.5
   Glycerol-3-phosphate + CDP-1,2-didodecanoylglycerol <-> CMP + Phosphatidylglycerophosphate didodecanoyl  (cytosol)

78. phosphatidylglycerol phosphate phosphatase (n-C14:0) (rxn09101), EC 3.1.3.27
   H2O + Phosphatidylglycerophosphate didodecanoyl -> Phosphate + H+ + Phosphatidylglycerol didodecanoyl  (cytosol)

79. CDP-diacylglycerol synthetase (n-C14:0) (rxn08307), EC 2.7.7.41
   CTP + 1,2-ditetradecanoyl-sn-glycerol 3-phosphate <-> PPi + CDP-1,2-ditetradecanoylglycerol  (cytosol)

80. Phosphatidylglycerol synthase (n-C14:0) (rxn09109), EC 2.7.8.5
   Glycerol-3-phosphate + CDP-1,2-ditetradecanoylglycerol <-> CMP + Phosphatidylglycerophosphate ditetradecanoyl  (cytosol)

81. phosphatidylglycerol phosphate phosphatase (n-C14:0) (rxn09102), EC 3.1.3.27
   H2O + Phosphatidylglycerophosphate ditetradecanoyl -> Phosphate + H+ + Phosphatidylglycerol ditetradecanoyl  (cytosol)

82. CDP-diacylglycerol synthetase (n-C14:1) (rxn08308), EC 2.7.7.41
   CTP + 1,2-ditetradec-7-enoyl-sn-glycerol 3-phosphate <-> PPi + CDP-1,2-ditetradec-7-enoylglycerol  (cytosol)

83. Phosphatidylglycerol synthase (n-C14:1) (rxn09110), EC 2.7.8.5
   Glycerol-3-phosphate + CDP-1,2-ditetradec-7-enoylglycerol <-> CMP + Phosphatidylglycerophosphate ditetradec-7-enoyl  (cytosol)

84. phosphatidylglycerol phosphate phosphatase (n-C14:1) (rxn09103), EC 3.1.3.27
   H2O + Phosphatidylglycerophosphate ditetradec-7-enoyl -> Phosphate + H+ + Phosphatidylglycerol ditetradec-7-enoyl  (cytosol)

85. CDP-diacylglycerol synthetase (n-C16:0) (rxn08309), EC 2.7.7.41
   CTP + 1,2-dihexadecanoyl-sn-glycerol 3-phosphate <-> PPi + CDP-1,2-dihexadecanoylglycerol  (cytosol)

86. Phosphatidylglycerol synthase (n-C16:0) (rxn09111), EC 2.7.8.5
   Glycerol-3-phosphate + CDP-1,2-dihexadecanoylglycerol -> CMP + Phosphatidylglycerophosphate dihexadecanoyl  (cytosol)

87. phosphatidylglycerol phosphate phosphatase (n-C16:0) (rxn09104), EC 3.1.3.27
   H2O + Phosphatidylglycerophosphate dihexadecanoyl -> Phosphate + H+ + Phosphatidylglycerol dihexadecanoyl  (cytosol)

88. CDP-diacylglycerol synthetase (n-C16:1) (rxn08310), EC 2.7.7.41
   CTP + 1,2-dihexadec-9-enoyl-sn-glycerol 3-phosphate <-> PPi + CDP-1,2-dihexadec-9-enoylglycerol  (cytosol)

89. Phosphatidylglycerol synthase (n-C16:1) (rxn09112), EC 2.7.8.5
   Glycerol-3-phosphate + CDP-1,2-dihexadec-9-enoylglycerol <-> CMP + Phosphatidylglycerophosphate dihexadec-9-enoyl  (cytosol)

90. phosphatidylglycerol phosphate phosphatase (n-C16:1) (rxn09105), EC 3.1.3.27
   H2O + Phosphatidylglycerophosphate dihexadec-9-enoyl -> Phosphate + H+ + Phosphatidylglycerol dihexadec-9-enoyl  (cytosol)

91. CDP-diacylglycerol synthetase (n-C18:0) (rxn08311), EC 2.7.7.41
   CTP + 1,2-dioctadecanoyl-sn-glycerol 3-phosphate <-> PPi + CDP-1,2-dioctadecanoylglycerol  (cytosol)

92. Phosphatidylglycerol synthase (n-C18:0) (rxn09113), EC 2.7.8.5
   Glycerol-3-phosphate + CDP-1,2-dioctadecanoylglycerol <-> CMP + Phosphatidylglycerophosphate dioctadecanoyl  (cytosol)

93. phosphatidylglycerol phosphate phosphatase (n-C18:0) (rxn09106), EC 3.1.3.27
   H2O + Phosphatidylglycerophosphate dioctadecanoyl -> Phosphate + H+ + Phosphatidylglycerol dioctadecanoyl  (cytosol)

94. CDP-diacylglycerol synthetase (n-C18:1) (rxn08312), EC 2.7.7.41
   CTP + 1,2-dioctadec-11-enoyl-sn-glycerol 3-phosphate <-> PPi + CDP-1,2-dioctadec-11-enoylglycerol  (cytosol)

95. Phosphatidylglycerol synthase (n-C18:1) (rxn09114), EC 2.7.8.5
   Glycerol-3-phosphate + CDP-1,2-dioctadec-11-enoylglycerol <-> CMP + Phosphatidylglycerophosphate dioctadec-11-enoyl  (cytosol)

96. phosphatidylglycerol phosphate phosphatase (n-C18:1) (rxn09107), EC 3.1.3.27
   H2O + Phosphatidylglycerophosphate dioctadec-11-enoyl -> Phosphate + H+ + Phosphatidylglycerol dioctadec-11-enoyl  (cytosol)

97. phosphopantothenate-cysteine ligase (rxn10003), EC 6.3.2.5
   CTP + L-Cysteine + 4-phosphopantothenate -> Phosphate + H+ + CDP + (R)-4'-Phosphopantothenoyl-L-cysteine  (cytosol)

98. isoheptadecanoyl-phosphatidate cytidylyltransferase (rxn10220), EC 2.7.7.41
   CTP + 1,2-diisoheptadecanoyl-sn-glycerol 3-phosphate <-> PPi + CDP-1,2-diisoheptadecanoylglycerol  (cytosol)

99. isoheptadecanoyl-CDPdiacylglycerol:sn-glycerol-3-phosphate 3-phosphatidyltransferase (rxn10259), EC 2.7.8.5
   Glycerol-3-phosphate + CDP-1,2-diisoheptadecanoylglycerol -> CMP + Diisoheptadecanoylphosphatidylglycerophosphate  (cytosol)

100. isoheptadecanoyl-Phosphatidylglycerophosphate phosphohydrolase (rxn10265), EC 3.1.3.27
   H2O + Diisoheptadecanoylphosphatidylglycerophosphate -> Phosphate + H+ + Diisoheptadecanoylphosphatidylglycerol  (cytosol)

101. anteisoheptadecanoyl-phosphatidate cytidylyltransferase (rxn10221), EC 2.7.7.41
   CTP + 1,2-dianteisoheptadecanoyl-sn-glycerol 3-phosphate <-> PPi + CDP-1,2-dianteisoheptadecanoylglycerol  (cytosol)

102. anteisoheptadecanoyl-CDPdiacylglycerol:sn-glycerol-3-phosphate 3-phosphatidyltransferase (rxn10260), EC 2.7.8.5
   Glycerol-3-phosphate + CDP-1,2-dianteisoheptadecanoylglycerol -> CMP + Dianteisoheptadecanoylphosphatidylglycerophosphate  (cytosol)

103. anteisoheptadecanoyl-Phosphatidylglycerophosphate phosphohydrolase (rxn10266), EC 3.1.3.27
   H2O + Dianteisoheptadecanoylphosphatidylglycerophosphate -> Phosphate + H+ + Dianteisoheptadecanoylphosphatidylglycerol  (cytosol)

104. isotetradecanoyl-phosphatidate cytidylyltransferase (rxn10222), EC 2.7.7.41
   CTP + 1,2-diisotetradecanoyl-sn-glycerol 3-phosphate <-> PPi + CDP-1,2-diisotetradecanoylglycerol  (cytosol)

105. isotetradecanoyl-CDPdiacylglycerol:sn-glycerol-3-phosphate 3-phosphatidyltransferase (rxn10261), EC 2.7.8.5
   Glycerol-3-phosphate + CDP-1,2-diisotetradecanoylglycerol -> CMP + Diisotetradecanoylphosphatidylglycerophosphate  (cytosol)

106. isotetradecanoyl-Phosphatidylglycerophosphate phosphohydrolase (rxn10267), EC 3.1.3.27
   H2O + Diisotetradecanoylphosphatidylglycerophosphate -> Phosphate + H+ + Diisotetradecanoylphosphatidylglycerol  (cytosol)

107. isopentadecanoyl-phosphatidate cytidylyltransferase (rxn10223), EC 2.7.7.41
   CTP + 1,2-diisopentadecanoyl-sn-glycerol 3-phosphate <-> PPi + CDP-1,2-diisopentadecanoylglycerol  (cytosol)

108. isopentadecanoyl-CDPdiacylglycerol:sn-glycerol-3-phosphate 3-phosphatidyltransferase (rxn10262), EC 2.7.8.5
   Glycerol-3-phosphate + CDP-1,2-diisopentadecanoylglycerol -> CMP + Diisopentadecanoylphosphatidylglycerophosphate  (cytosol)

109. isopentadecanoyl-Phosphatidylglycerophosphate phosphohydrolase (rxn10268), EC 3.1.3.27
   H2O + Diisopentadecanoylphosphatidylglycerophosphate -> Phosphate + H+ + Diisopentadecanoylphosphatidylglycerol  (cytosol)

110. anteisopentadecanoyl-phosphatidate cytidylyltransferase (rxn10224), EC 2.7.7.41
   CTP + 1,2-dianteisopentadecanoyl-sn-glycerol 3-phosphate <-> PPi + CDP-1,2-dianteisopentadecanoylglycerol  (cytosol)

111. anteisopentadecanoyl-CDPdiacylglycerol:sn-glycerol-3-phosphate 3-phosphatidyltransferase (rxn10263), EC 2.7.8.5
   Glycerol-3-phosphate + CDP-1,2-dianteisopentadecanoylglycerol -> CMP + Dianteisopentadecanoylphosphatidylglycerophosphate  (cytosol)

112. anteisopentadecanoyl-Phosphatidylglycerophosphate phosphohydrolase (rxn10269), EC 3.1.3.27
   H2O + Dianteisopentadecanoylphosphatidylglycerophosphate -> Phosphate + H+ + Dianteisopentadecanoylphosphatidylglycerol  (cytosol)

113. isohexadecanoyl-phosphatidate cytidylyltransferase (rxn10225), EC 2.7.7.41
   CTP + 1,2-diisohexadecanoyl-sn-glycerol 3-phosphate <-> PPi + CDP-1,2-diisohexadecanoylglycerol  (cytosol)

114. isohexadecanoyl-CDPdiacylglycerol:sn-glycerol-3-phosphate 3-phosphatidyltransferase (rxn10264), EC 2.7.8.5
   Glycerol-3-phosphate + CDP-1,2-diisohexadecanoylglycerol -> CMP + Diisohexadecanoylphosphatidylglycerophosphate  (cytosol)

115. isohexadecanoyl-Phosphatidylglycerophosphate phosphohydrolase (rxn10270), EC 3.1.3.27
   H2O + Diisohexadecanoylphosphatidylglycerophosphate -> Phosphate + H+ + Diisohexadecanoylphosphatidylglycerol  (cytosol)

116. Amylomaltase (maltohexaose) (rxn08129), EC 2.4.1.25
   Maltose + Maltohexaose <-> D-Glucose + Maltoheptaose  (cytosol)

117. beta-glucosidase (methyl-alpha-D-glucoside) (rxn09978), EC 3.2.1.21
   H2O + alpha-Methyl-D-glucoside <-> D-Glucose + Methanol  (cytosol)

118. beta-glucosidase (rxn09979), EC 3.2.1.21
   H2O + beta-Methylglucoside <-> D-Glucose + Methanol  (cytosol)

119. Protein-L-glutamate-O4-methyl-ester acylhydrolase (rxn06196), EC 3.1.1.61
   H2O + Protein glutamate methyl ester <-> H+ + Methanol + Protein glutamate  (cytosol)

120. S-Adenosyl-L-methionine:protein-L-glutamate O-methyltransferase (rxn06195), EC 2.1.1.80
   S-Adenosyl-L-methionine + Protein glutamate -> S-Adenosyl-homocysteine + Protein glutamate methyl ester  (cytosol)

121. Dethiobiotin:sulfur sulfurtransferase (rxn00796), EC 2.8.1.6
   2 S + Dethiobiotin -> BIOT + H2S  (cytosol)

122. Biotin:apo-[acetyl-CoA:carbondioxide ligase (ADP-forming)] ligase (rxn06726), EC 6.3.4.15
   ATP + H+ + BIOT + Apo-[acetyl-CoA carboxylase] -> PPi + AMP + Holo-[acetyl-CoA carboxylase]  (cytosol)

123. L-Histidinol:NAD+ oxidoreductase (rxn00859), EC 1.1.1.23
   H2O + 2 NAD + L-Histidinol -> 2 NADH + 3 H+ + L-Histidine  (cytosol)

124. L-Histidinal:NAD+ oxidoreductase (rxn05934), EC 1.1.1.23
   2 NADH + H+ + L-Histidine -> H2O + 2 NAD + L-Histidinal  (cytosol)

125. 5-Methyltetrahyfrofolate:(acceptor) oxidoreductase (rxn00909), EC 1.5.1.20, 1.7.99.5
   5-10-Methylenetetrahydrofolate + FADH2 <-> FAD + 5-Methyltetrahydrofolate  (cytosol)

126. S-(5-deoxy-D-ribos-5-yl)-L-homocysteine homocysteine-lyase (rxn00955), EC 4.4.1.21
   H2O + S-Ribosylhomocysteine -> D-Ribose + Homocysteine  (cytosol)

127. nicotinamide riboside kinase (rxn11355)
   ATP + H+ + D-Ribose + Nicotinamide <-> H2O + ADP + Nicotinamide ribonucleotide  (cytosol)

128. citrate hydro-lyase (rxn00973), EC 4.2.1.3
   Citrate <-> Isocitrate  (cytosol)

129. Lactose 6-phosphate galactohydrolase (rxn01228), EC 3.2.1.23
   H2O + Lactose-6-phosphate -> Phosphate + H+ + LACT  (cytosol)

130. Lactose galactohydrolase (rxn00816), EC 3.2.1.108, 3.2.1.23
   H2O + LACT -> D-Glucose + Galactose  (cytosol)

131. aldose-1-epimerase (rxn08582), EC 5.1.3.3
   beta D-Galactose <-> Galactose  (cytosol)

132. butanoate:NAD+ delta2-oxidoreductase (rxn01237), EC 1.3.1.31
   NADH + H+ + 2-Butenoate -> NAD + Butyrate  (cytosol)

133. Pyridoxal:oxygen 4-oxidoreductase (rxn01250), EC 1.2.3.1, 1.2.3.8
   H2O + O2 + Pyridoxal -> 2 H+ + O2- + 4-Pyridoxate  (cytosol)

134. rubredoxin:superoxide oxidoreductase (rxn06958), EC 1.15.1.2
   2 H+ + O2- + Reduced rubredoxin <-> H2O2 + Oxidized rubredoxin  (cytosol)

135. 3-Hydroxy-2-methylpropanoate:NAD+ oxidoreductase (rxn01480), EC 1.1.1.31, 1.1.1.35
   NADH + H+ + 3-Oxo-2-methylpropanoate -> NAD + 3-Hydroxyisobutyrate  (cytosol)

136. Pyrimidine-nucleoside:orthophosphate alpha-D-ribosyltransferase (rxn01650), EC 2.4.2.2
   Phosphate + N-D-Ribosylpyrimidine <-> Pyrimidine + Ribose 1-phosphate  (cytosol)

137. Purine nucleoside:orthophosphate ribosyltransferase (rxn01684), EC 2.4.2.1
   Phosphate + H+ + Nebularine <-> Purine + Ribose 1-phosphate  (cytosol)

138. Shikimate:NADP+ 5-oxidoreductase (rxn01741), EC 1.1.1.25
   NADPH + H+ + 5-Dehydroshikimate -> NADP + Shikimate  (cytosol)

139. 2-Acyl-sn-glycero-3-phosphocholine acylhydrolase (rxn01982), EC 3.1.1.5
   H2O + 3-Lysolecithin -> Carboxylic acid + H+ + Glycerophosphocholine  (cytosol)

140. ATP:D-hexose 6-phosphotransferase (rxn02042), EC 2.7.1.1
   ATP + D-Hexose -> ADP + D-Hexose 6-phosphate  (cytosol)

141. D-O-Phosphoserine phosphohydrolase (rxn02046), EC 3.1.3.3
   H2O + D-O-Phosphoserine -> Phosphate + H+ + D-Serine  (cytosol)